One subsystem of 712411.0 (lanl/friendlyNets), a genome-scale metabolic model of Olsenella sp. oral taxon 807: 3 reactions and 2 genes.
The model file names no subsystems; reactions are grouped by the subsystem or pathway that their identifiers have in BiGG, VMH, KEGG or MetaCyc, so a group may be only a fragment of its pathway.

1. nitrous-oxide:NAD+ oxidoreductase, EC 1.7.1.14
   NADH + 2 NO + H+ ⇌ NAD + Nitrous oxide + H2O  (cytosol)
   Genes: WP_050342482.1

2. ammonia:NAD+ oxidoreductase, EC 1.7.1.10, 1.7.99.1
   H2O + NAD + NH3 ⇌ Hydroxylamine + NADH + 2 H+  (cytosol)
   Genes: WP_050343954.1

3. carbamate hydro-lyase, EC 3.5.1.110, 4.2.1.104
   Carbamate + 2 H+ → CO2 + NH3  (cytosol)

Genes: WP_050342482.1, WP_050343954.1

Subsystem: Nitrogen metabolism